One subsystem of AGORA2 Fusobacterium gonidiaformans ATCC 25563, a genome-scale metabolic model of Fusobacterium gonidiaformans ATCC 25563, version 2.01: 3 reactions and 3 genes.

reaction | equation | compartment | EC | gene rule | PMID
Dimethylallyltranstransferase | Dimethylallyl diphosphate + Isopentenyl diphosphate -> Geranyl diphosphate + Diphosphate | cytosol | 2.5.1.1 | 469615.3.peg.557 or 469615.3.peg.639 | -
Geranyltranstransferase | Geranyl diphosphate + Isopentenyl diphosphate -> Farnesyl diphosphate + Diphosphate | cytosol | 2.5.1.10 | 469615.3.peg.557 or 469615.3.peg.639 | -
Farnesyltranstransferase | Farnesyl diphosphate + Isopentenyl diphosphate -> 2-trans,6-trans,10-trans-geranylgeranyl diphosphate(3-) + Diphosphate | cytosol | 2.5.1.29 | 469615.3.peg.982 | -

Subsystem: Cholesterol metabolism